AGORA2 Lactobacillus plantarum UCMA 3037: Arginine and proline metabolism
Organism: Lactobacillus plantarum UCMA 3037
23 reactions and 31 genes.
Reactions are grouped by the subsystem they have in other AGORA2 strains.

1. 1-Pyrroline-4-hydroxy-2-carboxylate aminohydrolase (decyclizing), EC 3.5.4.22
   1-Pyrroline-4-hydroxy-2-carboxylate + H2O + H+ <-> 2,5-Dioxopentanoate + Ammonium  (cytoplasm)
   Genes: H073_RS03260

2. 5-deoxyadenosine nuclosidase
   5-Deoxyadenosine + H2O -> 5-deoxyribose + Adenine  (cytoplasm)

3. N-acetylornithine carbamoyltransferase, EC 2.1.3.9
   N(2)-acetyl-L-ornithine + Carbamoyl phosphate -> N-Acetyl-L-citrulline + phosphate  (cytoplasm)
   Genes: WP_003645508.1 or WP_003646200.1 or H073_RS11440 or H073_RS05895

4. acetylornithine transaminase, EC 2.6.1.11
   N(2)-acetyl-L-ornithine + 2-Oxoglutarate <-> 2-acetamido-5-oxopentanoate + L-glutamate  (cytoplasm)
   Genes: 1284223.3.2845_7.peg

5. glutamate 5-kinase, EC 2.7.2.11
   ATP + L-glutamate -> ADP + L-Glutamate 5-phosphate  (cytoplasm)
   Genes: 1284223.3.2291.peg

6. Glutamate-5-semialdehyde dehydrogenase, reversible, EC 1.2.1.41
   L-Glutamate 5-phosphate + H+ + NADPH <-> L-Glutamate 5-semialdehyde + NADP+ + phosphate  (cytoplasm)
   Genes: 1284223.3.2290.peg

7. ornithine transacetylase, EC 2.3.1.35
   N(2)-acetyl-L-ornithine + L-glutamate <-> N-acetyl-L-glutamate(2-) + Ornithine  (cytoplasm)
   Genes: 1284223.3.2056_17.peg or 1284223.3.43_17.peg

8. acetylglutamate kinase, EC 2.7.2.8
   N-acetyl-L-glutamate(2-) + ATP -> N-acetyl-L-gamma-glutamyl phosphate(3-) + ADP  (cytoplasm)
   Genes: 1284223.3.2846_19_1.peg

9. L-Arginine:glycine amidinotransferase
   4-Aminobutanoate + L-arginine <-> 4-Guanidinobutanoate + Ornithine  (cytoplasm)
   Genes: H073_RS11445

10. Adenosylmethionine Decarboxylase, EC 4.1.1.50
   S-Adenosyl-L-methionine + H+ -> S-Adenosylmethioninamine + CO2  (cytoplasm)

11. amidase, EC 3.5.1.4
   4-Guanidinobutanamide + H2O -> 4-Guanidinobutanoate + Ammonium  (cytoplasm)
   Genes: H073_RS13585

12. amidase, EC 3.5.1.4
   H2O + 2-Phenylacetamide -> Ammonium + phenylacetate  (cytoplasm)
   Genes: H073_RS13585

13. amidase, EC 3.5.1.4
   Acetamide + H2O -> Acetate + Ammonium  (cytoplasm)
   Genes: H073_RS13585

14. amidase, EC 3.5.1.4
   Acrylamide + H2O -> acrylate + Ammonium  (cytoplasm)
   Genes: H073_RS13585

15. Creatinine iminohydrolase
   creatinine + H2O + H+ <-> N-Methylhydantoin + Ammonium  (cytoplasm)
   Genes: H073_RS03250

16. L-Erythro-4-Hydroxyglutamate:2-Oxoglutarate Aminotransferase, EC 2.6.1.1
   2-Oxoglutarate + erythro-4-hydroxy-L-glutamate(1-) -> 4-hydroxy-2-oxoglutarate(2-) + L-glutamate  (cytoplasm)
   Genes: H073_RS02115 or H073_RS08770 or H073_RS03365 or H073_RS14140 or H073_RS07860 or WP_003645086.1 or H073_RS00310 or H073_RS03355 or H073_RS08495 or H073_RS08775

17. gamma-glutamyl-gamma aminobutyric acid dehydrogenase, EC 1.2.1.-
   gamma-glutamyl-gamma-butyraldehyde + H2O + NADP+ <-> gamma-glutamyl-gamma aminobutyric acid + 2 H+ + NADPH  (cytoplasm)
   Genes: H073_RS14370 or C7M33_RS01970

18. Gamma-glutamyl-gamma aminobutyric acid dehydrogenase, NAD, EC 1.2.1.-
   gamma-glutamyl-gamma-butyraldehyde + H2O + NAD+ <-> gamma-glutamyl-gamma aminobutyric acid + 2 H+ + NADH  (cytoplasm)
   Genes: C7M33_RS01970 or H073_RS14370

19. methylthioadenosine nucleosidase, EC 3.2.2.16
   5-Methylthioadenosine + H2O -> 5-Methylthio-D-ribose + Adenine  (cytoplasm)
   Genes: H073_RS09130 and H073_RS09130

20. L-ProlineNADP+ 5-oxidoreductase, EC 1.5.1.2
   NADP+ + L-proline <-> 1-Pyrroline-5-carboxylate + 2 H+ + NADPH  (cytoplasm)
   Genes: WP_003640895.1 or H073_RS01390

21. L-ProlineNAD+ 5-Oxidoreductase, EC 1.5.1.2, 1.5.99.8
   NAD+ + L-proline -> 1-Pyrroline-5-carboxylate + 2 H+ + NADH  (cytoplasm)
   Genes: H073_RS01390 or WP_003640895.1

22. Spermidine:putrescine 4-aminobutyltransferase
   Putrescine + Spermidine <-> trimethylenediaminium + Homospermidine  (cytoplasm)
   Genes: H073_RS08935 or WP_003642732.1

23. Putrescine:putrescine 4-aminobutyltransferase (ammonia-forming)
   2 Putrescine <-> Homospermidine + Ammonium  (cytoplasm)
   Genes: H073_RS08935

Genes: H073_RS03260, 1284223.3.2846_19_1.peg, WP_003645508.1, WP_003646200.1, H073_RS11440, H073_RS05895, 1284223.3.2845_7.peg, H073_RS13585, H073_RS11445, H073_RS03250, H073_RS02115, H073_RS08770, H073_RS03365, H073_RS14140, H073_RS07860, WP_003645086.1, H073_RS00310, H073_RS03355, H073_RS08495, H073_RS08775, 1284223.3.2290.peg, H073_RS14370, C7M33_RS01970, 1284223.3.2291.peg, H073_RS09130, 1284223.3.2056_17.peg, 1284223.3.43_17.peg, WP_003640895.1, H073_RS01390, H073_RS08935, WP_003642732.1